# Bacterial chemotaxis - Burkholderia thailandensis 2002721723
KEGG pathway btq02030
Organism: Burkholderia thailandensis 2002721723 (Prokaryotes > Bacteria > Betaproteobacteria > Burkholderia)
Projected from a reference pathway through KEGG orthologs, so not all of it need apply to this organism.
Class: Cellular Processes > Cell motility

Chemotaxis is the process by which cells sense chemical gradients in their environment and then move towards more favorable conditions. In chemotaxis, events at the receptors control autophosphorylation of the CheA histidine kinase, and the phosphohistidine is the substrate for the response regulator CheY, which catalyzes the transfer of the phosphoryl group to a conserved aspartate. The resulting CheY-P can interact with the switch mechanism in the motor. This interaction causes a change in behavior, such as in direction or speed of rotation of flagella.

Interactions and regulation (reference wiring, genes placed by orthology)
* BTQ_3122 [cheA]/BTQ_3446 [cheA] activates cheY group (cheY, BTQ_3123 [cheY], BTQ_3445 [cheY], BTQ_4873 [cheY]) and cheB2/BTQ_3117 [cheB]/BTQ_3451 [cheB] by phosphorylation.
* cheB2/BTQ_3117 [cheB]/BTQ_3451 [cheB] activates and inhibits tar group (tar, BTQ_4972 [mcp], BTQ_5237 [mcp], BTQ_459 [mcp], BTQ_1395 [mcp], BTQ_3150 [mcp], BTQ_3448 [mcp], BTQ_4482 [mcp], BTQ_3742 [mcp], BTQ_1549 [tsr], BTQ_324 [tsr], BTQ_3120 [tsr]) and BTQ_5409 [aer]/BTQ_637 [aer] by demethylation.
* BTQ_5409 [aer]/BTQ_637 [aer] activates the complex of BTQ_3121 [cheW]/BTQ_3447 [cheW] + BTQ_3122 [cheA]/BTQ_3446 [cheA].
* tar group activates the complex of BTQ_3121 [cheW]/BTQ_3447 [cheW] + BTQ_3122 [cheA]/BTQ_3446 [cheA].
* cheY group acts indirectly on the complex of fliN + fliM/BTQ_3459 [fliM] + fliG/BTQ_3462 [fliG].
* cheY group dissociates from BTQ_3279 [cheC]/BTQ_4872 [cheC].
* BTQ_3279 [cheC]/BTQ_4872 [cheC] binds BTQ_3118 [cheD]/BTQ_3450 [cheD].
* BTQ_3118 [cheD]/BTQ_3450 [cheD] activates tar group and BTQ_5409 [aer]/BTQ_637 [aer].
* The complex of fliN + fliM/BTQ_3459 [fliM] + fliG/BTQ_3462 [fliG] acts indirectly on the complex of motA + motB/BTQ_3444 [motB].
* cheR activates and inhibits tar group and BTQ_5409 [aer]/BTQ_637 [aer] by methylation.
* cheZ inhibits cheY group by dephosphorylation.
* fliN inhibits cheY group by dephosphorylation.
* D-Ribose activates BTQ_1544 [rbsB]/BTQ_3502 [rbsB]/BTQ_4897 [rbsB].
* Dipeptide activates BTQ_371 [dppA]/BTQ_244 [dppA].
* Serine activates BTQ_1549 [tsr] group (tar, BTQ_1549 [tsr], BTQ_324 [tsr], BTQ_3120 [tsr]).
* BTQ_1549 [tsr] group activates the complex of BTQ_3121 [cheW]/BTQ_3447 [cheW] + BTQ_3122 [cheA]/BTQ_3446 [cheA].

Genes
* BTQ_4972: methyl-accepting chemotaxis (MCP) signaling domain protein [K03406]
* BTQ_5237: hypothetical protein [K03406]
* BTQ_459: methyl-accepting chemotaxis (MCP) signaling domain protein [K03406]
* BTQ_1395: hypothetical protein [K03406]
* BTQ_3150: methyl-accepting chemotaxis (MCP) signaling domain protein [K03406]
* BTQ_3448: methyl-accepting chemotaxis (MCP) signaling domain protein [K03406]
* BTQ_4482: methyl-accepting chemotaxis (MCP) signaling domain protein [K03406]
* BTQ_3742: methyl-accepting chemotaxis (MCP) signaling domain protein [K03406]
* BTQ_1549: hypothetical protein [K05874]
* BTQ_324: hypothetical protein [K05874]
* BTQ_3120: hypothetical protein [K05874]
* tar (BTQ_5466): methyl-accepting chemotaxis protein II [K05874]
* BTQ_5409: sensory box protein [K03776]
* BTQ_637: sensory box protein [K03776]
* BTQ_1544: periplasmic binding s and sugar binding domain of LacI family protein [K10439]
* BTQ_3502: periplasmic binding s and sugar binding domain of LacI family protein [K10439]
* BTQ_4897: periplasmic binding s and sugar binding domain of LacI family protein [K10439]
* BTQ_371: bacterial extracellular solute-binding s, 5 Middle family protein [K12368]
* BTQ_244: bacterial extracellular solute-binding s, 5 Middle family protein [K12368]
* BTQ_3122: cheW-like domain protein [K03407; EC 2.7.13.3]
* BTQ_3446: cheW-like domain protein [K03407; EC 2.7.13.3]
* BTQ_3121: cheW-like domain protein [K03408]
* BTQ_3447: cheW-like domain protein [K03408]
* cheY (BTQ_3116): chemotaxis protein CheY [K03413]
* BTQ_3123: response regulator [K03413]
* BTQ_3445: response regulator [K03413]
* BTQ_4873: response regulator [K03413]
* BTQ_3279: cheC-like family protein [K03410]
* BTQ_4872: cheC-like family protein [K03410]
* cheZ (BTQ_3115): protein phosphatase CheZ [K03414]
* BTQ_3117: cheB methylesterase family protein [K03412; EC 3.1.1.61, 3.5.1.44]
* BTQ_3451: cheB methylesterase family protein [K03412; EC 3.1.1.61, 3.5.1.44]
* cheB2 (BTQ_3452): response regulator [K03412; EC 3.1.1.61, 3.5.1.44]
* BTQ_3118: cheD chemotactic sensory transduction family protein [K03411; EC 3.5.1.44]
* BTQ_3450: cheD chemotactic sensory transduction family protein [K03411; EC 3.5.1.44]
* cheR (BTQ_3119): chemotaxis protein methyltransferase [K00575; EC 2.1.1.80]
* cheR (BTQ_3449): chemotaxis protein methyltransferase [K00575; EC 2.1.1.80]
* fliG (BTQ_224): flagellar motor switch protein FliG [K02410]
* BTQ_3462: fliG C-terminal domain protein [K02410]
* fliM (BTQ_46): flagellar motor switch protein FliM [K02416]
* BTQ_3459: surface presentation of antigens family protein [K02416]
* fliN (BTQ_47): flagellar motor switch protein FliN [K02417]
* fliN (BTQ_3458): flagellar motor switch protein FliN [K02417]
* motA (BTQ_3125): flagellar motor stator protein MotA [K02556]
* motA (BTQ_3443): flagellar motor stator protein MotA [K02556]
* motB (BTQ_3124): motility protein B [K02557]
* BTQ_3444: ompA family protein [K02557]
